diel_maizeC4GEM_model (LucianaMartins26/DielModels): Transport
Organism: an organism or community that the file does not name
274 reactions.
The model file names no subsystems; reactions are grouped by the subsystem or pathway that their identifiers have in BiGG, VMH, KEGG or MetaCyc, so a group may be only a fragment of its pathway.

reaction | equation | compartment | EC | gene rule | PMID
Ex1_Day: difusion | CO2_ext Day [extra cellular Day] ⇌ CO2_c Day [cytosol  Day] | several | - | - | -
TMB11_Day | CO2_c Day [cytosol  Day] ⇌ CO2_pmd Day [plasmodesmata Day] | several | - | - | -
TCM17_Day | CO2_c Day [cytosol  Day] ⇌ CO2_m Day [mitochondrion  Day] | several | - | - | -
TCP2_Day | CO2_c Day [cytosol  Day] ⇌ CO2_p Day [plastid  Day] | several | - | - | -
Ex2_Day: Water chanel; See transporter_Family worksheet | H2O_ext Day [extra cellular Day] ⇌ H2O_c Day [cytosol  Day] | several | - | - | -
TCM20_Day | H2O_c Day [cytosol  Day] ⇌ H2O_m Day [mitochondrion  Day] | several | - | - | -
TCP19_Day: nk | H2O_c Day [cytosol  Day] ⇌ H2O_p Day [plastid  Day] | several | - | - | -
TCX11_Day | H2O_c Day [cytosol  Day] ⇌ H2O_x Day [peroxisome  Day] | several | - | - | -
R00644_tmx_Day: L-ascorbate peroxidase 1, cytosolic (APX1) | Ascorbate_c Day [cytosol  Day] + H2O2_x Day [peroxisome  Day] ⇌ L-Dehydroascorbate_c Day [cytosol  Day] + 2 H2O_x Day [peroxisome  Day] | several | - | - | -
Ex3_Day: difusion | Oxygen_c Day [cytosol  Day] ⇌ Oxygen_ext Day [extra cellular Day] | several | - | - | -
Ex4_Day: NITRATE REDUCTASE 1 | Nitrate_ext Day [extra cellular Day] ⇌ Nitrate_c Day [cytosol  Day] | several | - | - | -
TCV3_Day: nk | Nitrate_c Day [cytosol  Day] ⇌ Nitrate_v Day [vacuole  Day] | several | - | - | -
Nitrate_c__Day_sp_exchange: Nitrate_c  Day storage pool exchange | Nitrate_c Day [cytosol  Day] ⇌ Nitrate_c [storage Pool] | several | - | - | -
Nitrate_c__Night_sp_exchange: Nitrate_c  Night storage pool exchange | Nitrate_c [storage Pool] ⇌ Nitrate_c Night [cytosol  Night] | several | - | - | -
Ex4_Night: NITRATE REDUCTASE 1 | Nitrate_ext Night [extra cellular Night] ⇌ Nitrate_c Night [cytosol  Night] | several | - | - | -
TCV3_Night: nk | Nitrate_c Night [cytosol  Night] ⇌ Nitrate_v Night [vacuole  Night] | several | - | - | -
Ex5_Day: ammonium transporter, ATAMT1;2 | NH3_c Day [cytosol  Day] ⇌ NH3_ext Day [extra cellular Day] | several | - | - | -
Ex6_Day: nk | Hydrogen sulfide_ext Day [extra cellular Day] ⇌ Hydrogen sulfide_c Day [cytosol  Day] | several | - | - | -
Ex7_Day: sulfate permease (See Genes/transporteres worksheet) | Sulfate_ext Day [extra cellular Day] ⇌ Sulfate_c Day [cytosol  Day] | several | - | - | -
TCP13_Day: nk | Sulfate_c Day [cytosol  Day] ⇌ Sulfate_p Day [plastid  Day] | several | - | - | -
TCV1_Day: nk | Sulfate_c Day [cytosol  Day] ⇌ Sulfate_v Day [vacuole  Day] | several | - | - | -
Sulfate_c__Day_sp_exchange: Sulfate_c  Day storage pool exchange | Sulfate_c Day [cytosol  Day] ⇌ Sulfate_c [storage Pool] | several | - | - | -
Sulfate_c__Night_sp_exchange: Sulfate_c  Night storage pool exchange | Sulfate_c [storage Pool] ⇌ Sulfate_c Night [cytosol  Night] | several | - | - | -
Ex7_Night: sulfate permease (See Genes/transporteres worksheet) | Sulfate_ext Night [extra cellular Night] ⇌ Sulfate_c Night [cytosol  Night] | several | - | - | -
TCP13_Night: nk | Sulfate_c Night [cytosol  Night] ⇌ Sulfate_p Night [plastid  Night] | several | - | - | -
TCV1_Night: nk | Sulfate_c Night [cytosol  Night] ⇌ Sulfate_v Night [vacuole  Night] | several | - | - | -
Ex8_Day: nk | alpha-D-Glucose_c Day [cytosol  Day] ⇌ Glucose_ext Day [extra cellular Day] | several | - | - | -
Ex9_Day | Starch_acc Day [accumulation  Day] ⇌ Starch_p Day [plastid  Day] | several | - | - | -
Starch_p__Day_sp_exchange: Starch_p  Day storage pool exchange | Starch_p Day [plastid  Day] ⇌ Starch_p [storage Pool] | several | - | - | -
Starch_p__Night_sp_exchange: Starch_p  Night storage pool exchange | Starch_p [storage Pool] ⇌ Starch_p Night [plastid  Night] | several | - | - | -
Ex9_Night | Starch_acc Night [accumulation  Night] ⇌ Starch_p Night [plastid  Night] | several | - | - | -
EX12_Day: SUC1 | Sucrose_c Day [cytosol  Day] ⇌ Sucrose_ext Day [extra cellular Day] | several | - | - | -
TMB01_Day: Driven by diffusion gradient | (S)-Malate_c Day [cytosol  Day] ⇌ (S)-Malate_pmd Day [plasmodesmata Day] | several | - | - | -
TMB02_Day: Driven by diffusion gradient | Pyruvate_c Day [cytosol  Day] ⇌ Pyruvate_pmd Day [plasmodesmata Day] | several | - | - | -
TMB03_Day: Driven by diffusion gradient | 3-Phospho-D-glycerate_c Day [cytosol  Day] ⇌ 3-Phospho-D-glycerate_pmd Day [plasmodesmata Day] | several | - | - | -
TMB04_Day: Driven by diffusion gradient | Glycerone phosphate_c Day [cytosol  Day] ⇌ Glycerone phosphate_pmd Day [plasmodesmata Day] | several | - | - | -
TMB05_Day: Driven by diffusion gradient | (2R)-2-Hydroxy-3-(phosphonooxy)-propanal_c Day [cytosol  Day] ⇌ (2R)-2-Hydroxy-3-(phosphonooxy)-propanal_pmd Day [plasmodesmata Day] | several | - | - | -
TMB06_Day: Driven by diffusion gradient | Orthophosphate_c Day [cytosol  Day] ⇌ Orthophosphate_pmd Day [plasmodesmata Day] | several | - | - | -
TMB07_Day: Driven by diffusion gradient | Pyrophosphate_c Day [cytosol  Day] ⇌ Pyrophosphate_pmd Day [plasmodesmata Day] | several | - | - | -
TMB08_Day: Driven by diffusion gradient | Sucrose_c Day [cytosol  Day] ⇌ Sucrose_pmd Day [plasmodesmata Day] | several | - | - | -
TMB09_Day | L-Aspartate_c Day [cytosol  Day] ⇌ L-Aspartate_pmd Day [plasmodesmata Day] | several | - | - | -
TMB10_Day | L-Alanine_c Day [cytosol  Day] ⇌ L-Alanine_pmd Day [plasmodesmata Day] | several | - | - | -
TMB12_Day | Oxygen_c Day [cytosol  Day] ⇌ Oxygen_pmd Day [plasmodesmata Day] | several | - | - | -
TMB13_Day | Phosphoenolpyruvate_c Day [cytosol  Day] ⇌ Phosphoenolpyruvate_pmd Day [plasmodesmata Day] | several | - | - | -
TCM1_Day | Pyruvate_c Day [cytosol  Day] ⇌ Pyruvate_m Day [mitochondrion  Day] | several | - | - | -
TCM2_Day | (S)-Malate_c Day [cytosol  Day] ⇌ (S)-Malate_m Day [mitochondrion  Day] | several | - | - | -
TCM3_Day | Pyrophosphate_c Day [cytosol  Day] ⇌ Pyrophosphate_m Day [mitochondrion  Day] | several | - | - | -
TCM4_Day | Citrate_c Day [cytosol  Day] ⇌ Citrate_m Day [mitochondrion  Day] | several | - | - | -
TCM5_Day | L-Aspartate_c Day [cytosol  Day] ⇌ L-Aspartate_m Day [mitochondrion  Day] | several | - | - | -
TCM6_Day | L-Glutamate_c Day [cytosol  Day] ⇌ L-Glutamate_m Day [mitochondrion  Day] | several | - | - | -
TCM7_Day | Oxaloacetate_c Day [cytosol  Day] ⇌ Oxaloacetate_m Day [mitochondrion  Day] | several | - | - | -
TCM8_Day | 2-Oxoglutarate_c Day [cytosol  Day] ⇌ 2-Oxoglutarate_m Day [mitochondrion  Day] | several | - | - | -
TCM9_Day | Glycine_c Day [cytosol  Day] ⇌ Glycine_m Day [mitochondrion  Day] | several | - | - | -
TCM10_Day | L-Serine_m Day [mitochondrion  Day] ⇌ L-Serine_c Day [cytosol  Day] | several | - | - | -
TCX2_Day: nk | L-Serine_c Day [cytosol  Day] ⇌ L-Serine_x Day [peroxisome  Day] | several | - | - | -
L-Serine_c__Day_sp_exchange: L-Serine_c  Day storage pool exchange | L-Serine_c Day [cytosol  Day] ⇌ L-Serine_c [storage Pool] | several | - | - | -
L-Serine_c__Night_sp_exchange: L-Serine_c  Night storage pool exchange | L-Serine_c [storage Pool] ⇌ L-Serine_c Night [cytosol  Night] | several | - | - | -
TCM10_Night | L-Serine_m Night [mitochondrion  Night] ⇌ L-Serine_c Night [cytosol  Night] | several | - | - | -
TCX2_Night: nk | L-Serine_c Night [cytosol  Night] ⇌ L-Serine_x Night [peroxisome  Night] | several | - | - | -
TCM11_Day | ATP_c Day [cytosol  Day] ⇌ ATP_m Day [mitochondrion  Day] | several | - | - | -
TCM12_Day | ADP_c Day [cytosol  Day] ⇌ ADP_m Day [mitochondrion  Day] | several | - | - | -
TCM13_Day | AMP_c Day [cytosol  Day] ⇌ AMP_m Day [mitochondrion  Day] | several | - | - | -
TCM16_Day | CoA_c Day [cytosol  Day] ⇌ CoA_m Day [mitochondrion  Day] | several | - | - | -
TCM18_Day | Acetate_c Day [cytosol  Day] ⇌ Acetate_m Day [mitochondrion  Day] | several | - | - | -
TCM19_Day | Orthophosphate_c Day [cytosol  Day] ⇌ Orthophosphate_m Day [mitochondrion  Day] | several | - | - | -
TCM21_Day | H+_c Day [cytosol  Day] ⇌ H+_m Day [mitochondrion  Day] | several | - | - | -
TCM22_Day | L-Glutamine_c Day [cytosol  Day] ⇌ L-Glutamine_m Day [mitochondrion  Day] | several | - | - | -
TCM26_Day | Thiamin diphosphate_c Day [cytosol  Day] ⇌ Thiamin diphosphate_m Day [mitochondrion  Day] | several | - | - | -
TCM27_Day | Oxygen_c Day [cytosol  Day] ⇌ Oxygen_m Day [mitochondrion  Day] | several | - | - | -
TCM28_Day: ammonium transporter, ATAMT1;2 | NH3_c Day [cytosol  Day] ⇌ NH3_m Day [mitochondrion  Day] | several | - | - | -
TCM29_Day | Succinate_c Day [cytosol  Day] ⇌ Succinate_m Day [mitochondrion  Day] | several | - | - | -
TCM31_Day | L-Ornithine_c Day [cytosol  Day] ⇌ L-Ornithine_m Day [mitochondrion  Day] | several | - | - | -
TCM32_Day | L-Citrulline_c Day [cytosol  Day] ⇌ L-Citrulline_m Day [mitochondrion  Day] | several | - | - | -
TCP1_Day: nk | alpha-D-Glucose_c Day [cytosol  Day] ⇌ alpha-D-Glucose_p Day [plastid  Day] | several | - | - | -
TCP3_Day: nk | Pyruvate_c Day [cytosol  Day] ⇌ Pyruvate_p Day [plastid  Day] | several | - | - | -
TCP4_Day: CUE1 | Phosphoenolpyruvate_c Day [cytosol  Day] ⇌ Phosphoenolpyruvate_p Day [plastid  Day] | several | - | - | -
TCP5_Day: PPT2; triose phosphate/phosphate translocator, putative | 2-Phospho-D-glycerate_c Day [cytosol  Day] ⇌ 2-Phospho-D-glycerate_p Day [plastid  Day] | several | - | - | -
TCP6_Day: CUE1 (CAB UNDEREXPRESSED 1); antiporter/ triose-phosphate transporter; GPT2 (glucose-6-phosphate/phosphate translocator 2);PPT1 | alpha-D-Glucose 6-phosphate_c Day [cytosol  Day] ⇌ alpha-D-Glucose 6-phosphate_p Day [plastid  Day] | several | - | - | -
TCP7_Day | (2R)-2-Hydroxy-3-(phosphonooxy)-propanal_c Day [cytosol  Day] ⇌ (2R)-2-Hydroxy-3-(phosphonooxy)-propanal_p Day [plastid  Day] | several | - | - | -
TCP8_Day | Glycerone phosphate_c Day [cytosol  Day] ⇌ Glycerone phosphate_p Day [plastid  Day] | several | - | - | -
TCP9_Day: TPT; APE2 (ACCLIMATION OF PHOTOSYNTHESIS TO ENVIRONMENT) | 3-Phospho-D-glycerate_c Day [cytosol  Day] ⇌ 3-Phospho-D-glycerate_p Day [plastid  Day] | several | - | - | -
TCP10_Day | Orthophosphate_c Day [cytosol  Day] ⇌ Orthophosphate_p Day [plastid  Day] | several | - | - | -
TCP11_Day: DICARBOXYLATE TRANSPORTER 1, DIT1, T24H18.30, T24H18_30 | (S)-Malate_c Day [cytosol  Day] ⇌ (S)-Malate_p Day [plastid  Day] | several | - | - | -
TCP12_Day: nk | Oxaloacetate_c Day [cytosol  Day] ⇌ Oxaloacetate_p Day [plastid  Day] | several | - | - | -
TCP14_Day: See genes/transporters worksheet | NH3_c Day [cytosol  Day] ⇌ NH3_p Day [plastid  Day] | several | - | - | -
TCP15_Day: nk | Nitrite_c Day [cytosol  Day] ⇌ Nitrite_p Day [plastid  Day] | several | - | - | -
TCP16_Day: maltose transmembrane transporter activity, starch catabolic process, chloroplast inner membrane | Maltose_p Day [plastid  Day] ⇌ Maltose_c Day [cytosol  Day] | several | - | - | -
TCP17_Day: nk | Glycolate_c Day [cytosol  Day] ⇌ Glycolate_p Day [plastid  Day] | several | - | - | -
TCP18_Day: DICARBOXYLATE TRANSPORT | 2-Oxoglutarate_c Day [cytosol  Day] ⇌ 2-Oxoglutarate_p Day [plastid  Day] | several | - | - | -
TCP20_Day: nk | ATP_c Day [cytosol  Day] ⇌ ATP_p Day [plastid  Day] | several | - | - | -
TCP21_Day: nk | ADP_c Day [cytosol  Day] ⇌ ADP_p Day [plastid  Day] | several | - | - | -
TCP22_Day: nk | H+_c Day [cytosol  Day] ⇌ H+_p Day [plastid  Day] | several | - | - | -
TCP23_Day | L-Glutamate_c Day [cytosol  Day] ⇌ L-Glutamate_p Day [plastid  Day] | several | - | - | -
TCP25_Day | Oxygen_c Day [cytosol  Day] ⇌ Oxygen_p Day [plastid  Day] | several | - | - | -
TCP26_Day | Pyrophosphate_c Day [cytosol  Day] ⇌ Pyrophosphate_p Day [plastid  Day] | several | - | - | -
TCP27_Day | L-Glutamine_c Day [cytosol  Day] ⇌ L-Glutamine_p Day [plastid  Day] | several | - | - | -
TCP29_Day | L-Ornithine_c Day [cytosol  Day] ⇌ L-Ornithine_p Day [plastid  Day] | several | - | - | -
TCP30_Day | L-Citrulline_c Day [cytosol  Day] ⇌ L-Citrulline_p Day [plastid  Day] | several | - | - | -
TCP31_Day | AMP_c Day [cytosol  Day] ⇌ AMP_p Day [plastid  Day] | several | - | - | -
TCP32_Day | Acetate_c Day [cytosol  Day] ⇌ Acetate_p Day [plastid  Day] | several | - | - | -
FA_p_Day | Hexadecanoic acid_p Day [plastid  Day] ⇌ Hexadecanoic acid_acc Day [accumulation  Day] | several | - | - | -
TCX7_Day: CARNITINE TRANSPORTER (see genes|transporters worksheet) | Hexadecanoic acid_acc Day [accumulation  Day] ⇌ Hexadecanoic acid_x Day [peroxisome  Day] | several | - | - | -
TCV2_Day: nk | (S)-Malate_c Day [cytosol  Day] ⇌ (S)-Malate_v Day [vacuole  Day] | several | - | - | -
TCV4_Day: nk | Sucrose_c Day [cytosol  Day] ⇌ Sucrose_v Day [vacuole  Day] | several | - | - | -
TCV5_Day | Citrate_c Day [cytosol  Day] ⇌ Citrate_v Day [vacuole  Day] | several | - | - | -
TCX1_Day: nk | Glycine_c Day [cytosol  Day] ⇌ Glycine_x Day [peroxisome  Day] | several | - | - | -
TCX3_Day: nk | Glycolate_c Day [cytosol  Day] ⇌ Glycolate_x Day [peroxisome  Day] | several | - | - | -
TCX4_Day: nk | 2-Oxoglutarate_c Day [cytosol  Day] ⇌ 2-Oxoglutarate_x Day [peroxisome  Day] | several | - | - | -
TCX5_Day: nk | L-Glutamate_c Day [cytosol  Day] ⇌ L-Glutamate_x Day [peroxisome  Day] | several | - | - | -
TCX6_Day | (S)-Malate_c Day [cytosol  Day] ⇌ (S)-Malate_x Day [peroxisome  Day] | several | - | - | -
TCX8_Day | ATP_c Day [cytosol  Day] ⇌ ATP_x Day [peroxisome  Day] | several | - | - | -
TCX9_Day | AMP_c Day [cytosol  Day] ⇌ AMP_x Day [peroxisome  Day] | several | - | - | -
TCX10_Day | Pyrophosphate_c Day [cytosol  Day] ⇌ Pyrophosphate_x Day [peroxisome  Day] | several | - | - | -
TCX12_Day | Oxygen_c Day [cytosol  Day] ⇌ Oxygen_x Day [peroxisome  Day] | several | - | - | -
TCX13_Day | D-Glycerate_x Day [peroxisome  Day] ⇌ D-Glycerate_c Day [cytosol  Day] | several | - | - | -
TCP24_Day: nk | D-Glycerate_c Day [cytosol  Day] ⇌ D-Glycerate_p Day [plastid  Day] | several | - | - | -
TCX14_Day | Citrate_c Day [cytosol  Day] ⇌ Citrate_x Day [peroxisome  Day] | several | - | - | -
TCX15_Day | Succinate_c Day [cytosol  Day] ⇌ Succinate_x Day [peroxisome  Day] | several | - | - | -
TCX16_Day | Isocitrate_c Day [cytosol  Day] ⇌ Isocitrate_x Day [peroxisome  Day] | several | - | - | -
TCX17_Day | Oxaloacetate_c Day [cytosol  Day] ⇌ Oxaloacetate_x Day [peroxisome  Day] | several | - | - | -
TCX18_Day: nk | H+_c Day [cytosol  Day] ⇌ H+_x Day [peroxisome  Day] | several | - | - | -
R00095_tmx_Day: monodehydroascorbate reductase, putative | NADH_x Day [peroxisome  Day] + 2 Monodehydroascorbate_c Day [cytosol  Day] + H+_x Day [peroxisome  Day] ⇌ NAD+_x Day [peroxisome  Day] + 2 Ascorbate_c Day [cytosol  Day] | several | - | - | -
TCX19_Day | CoA_c Day [cytosol  Day] ⇌ CoA_x Day [peroxisome  Day] | several | - | - | -
TCX20_Day | Acetate_c Day [cytosol  Day] ⇌ Acetate_x Day [peroxisome  Day] | several | - | - | -
hv_total_Day | hv_total Day [total Day] ⇌ hv_ext Day [extra cellular Day] | several | - | - | -
EX11_Day | hv_ext Day [extra cellular Day] ⇌ hv_p Day [plastid  Day] | several | - | - | -
Ex1_Night: difusion | CO2_ext Night [extra cellular Night] ⇌ CO2_c Night [cytosol  Night] | several | - | - | -
TMB11_Night | CO2_c Night [cytosol  Night] ⇌ CO2_pmd Night [plasmodesmata Night] | several | - | - | -
TCM17_Night | CO2_c Night [cytosol  Night] ⇌ CO2_m Night [mitochondrion  Night] | several | - | - | -
TCP2_Night | CO2_c Night [cytosol  Night] ⇌ CO2_p Night [plastid  Night] | several | - | - | -
Ex2_Night: Water chanel; See transporter_Family worksheet | H2O_ext Night [extra cellular Night] ⇌ H2O_c Night [cytosol  Night] | several | - | - | -
TCM20_Night | H2O_c Night [cytosol  Night] ⇌ H2O_m Night [mitochondrion  Night] | several | - | - | -
TCP19_Night: nk | H2O_c Night [cytosol  Night] ⇌ H2O_p Night [plastid  Night] | several | - | - | -
TCX11_Night | H2O_c Night [cytosol  Night] ⇌ H2O_x Night [peroxisome  Night] | several | - | - | -
R00644_tmx_Night: L-ascorbate peroxidase 1, cytosolic (APX1) | H2O2_x Night [peroxisome  Night] + Ascorbate_c Night [cytosol  Night] ⇌ L-Dehydroascorbate_c Night [cytosol  Night] + 2 H2O_x Night [peroxisome  Night] | several | - | - | -
Ex3_Night: difusion | Oxygen_c Night [cytosol  Night] ⇌ Oxygen_ext Night [extra cellular Night] | several | - | - | -
Ex5_Night: ammonium transporter, ATAMT1;2 | NH3_c Night [cytosol  Night] ⇌ NH3_ext Night [extra cellular Night] | several | - | - | -
Ex6_Night: nk | Hydrogen sulfide_ext Night [extra cellular Night] ⇌ Hydrogen sulfide_c Night [cytosol  Night] | several | - | - | -
Ex8_Night: nk | alpha-D-Glucose_c Night [cytosol  Night] ⇌ Glucose_ext Night [extra cellular Night] | several | - | - | -
TMB02_Night: Driven by diffusion gradient | Pyruvate_c Night [cytosol  Night] ⇌ Pyruvate_pmd Night [plasmodesmata Night] | several | - | - | -
TMB03_Night: Driven by diffusion gradient | 3-Phospho-D-glycerate_c Night [cytosol  Night] ⇌ 3-Phospho-D-glycerate_pmd Night [plasmodesmata Night] | several | - | - | -
TMB04_Night: Driven by diffusion gradient | Glycerone phosphate_c Night [cytosol  Night] ⇌ Glycerone phosphate_pmd Night [plasmodesmata Night] | several | - | - | -
TMB05_Night: Driven by diffusion gradient | (2R)-2-Hydroxy-3-(phosphonooxy)-propanal_c Night [cytosol  Night] ⇌ (2R)-2-Hydroxy-3-(phosphonooxy)-propanal_pmd Night [plasmodesmata Night] | several | - | - | -
TMB06_Night: Driven by diffusion gradient | Orthophosphate_c Night [cytosol  Night] ⇌ Orthophosphate_pmd Night [plasmodesmata Night] | several | - | - | -
TMB07_Night: Driven by diffusion gradient | Pyrophosphate_c Night [cytosol  Night] ⇌ Pyrophosphate_pmd Night [plasmodesmata Night] | several | - | - | -
TMB12_Night | Oxygen_c Night [cytosol  Night] ⇌ Oxygen_pmd Night [plasmodesmata Night] | several | - | - | -
TMB13_Night | Phosphoenolpyruvate_c Night [cytosol  Night] ⇌ Phosphoenolpyruvate_pmd Night [plasmodesmata Night] | several | - | - | -
TCM1_Night | Pyruvate_c Night [cytosol  Night] ⇌ Pyruvate_m Night [mitochondrion  Night] | several | - | - | -
TCM3_Night | Pyrophosphate_c Night [cytosol  Night] ⇌ Pyrophosphate_m Night [mitochondrion  Night] | several | - | - | -
TCM6_Night | L-Glutamate_c Night [cytosol  Night] ⇌ L-Glutamate_m Night [mitochondrion  Night] | several | - | - | -
TCM7_Night | Oxaloacetate_c Night [cytosol  Night] ⇌ Oxaloacetate_m Night [mitochondrion  Night] | several | - | - | -
TCM8_Night | 2-Oxoglutarate_c Night [cytosol  Night] ⇌ 2-Oxoglutarate_m Night [mitochondrion  Night] | several | - | - | -
TCM11_Night | ATP_c Night [cytosol  Night] ⇌ ATP_m Night [mitochondrion  Night] | several | - | - | -
TCM12_Night | ADP_c Night [cytosol  Night] ⇌ ADP_m Night [mitochondrion  Night] | several | - | - | -
TCM13_Night | AMP_c Night [cytosol  Night] ⇌ AMP_m Night [mitochondrion  Night] | several | - | - | -
TCM16_Night | CoA_c Night [cytosol  Night] ⇌ CoA_m Night [mitochondrion  Night] | several | - | - | -
TCM18_Night | Acetate_c Night [cytosol  Night] ⇌ Acetate_m Night [mitochondrion  Night] | several | - | - | -
TCM19_Night | Orthophosphate_c Night [cytosol  Night] ⇌ Orthophosphate_m Night [mitochondrion  Night] | several | - | - | -
TCM21_Night | H+_c Night [cytosol  Night] ⇌ H+_m Night [mitochondrion  Night] | several | - | - | -
TCM26_Night | Thiamin diphosphate_c Night [cytosol  Night] ⇌ Thiamin diphosphate_m Night [mitochondrion  Night] | several | - | - | -
TCM27_Night | Oxygen_c Night [cytosol  Night] ⇌ Oxygen_m Night [mitochondrion  Night] | several | - | - | -
TCM28_Night: ammonium transporter, ATAMT1;2 | NH3_c Night [cytosol  Night] ⇌ NH3_m Night [mitochondrion  Night] | several | - | - | -
TCM29_Night | Succinate_c Night [cytosol  Night] ⇌ Succinate_m Night [mitochondrion  Night] | several | - | - | -
TCM31_Night | L-Ornithine_c Night [cytosol  Night] ⇌ L-Ornithine_m Night [mitochondrion  Night] | several | - | - | -
TCM32_Night | L-Citrulline_c Night [cytosol  Night] ⇌ L-Citrulline_m Night [mitochondrion  Night] | several | - | - | -
TCP1_Night: nk | alpha-D-Glucose_c Night [cytosol  Night] ⇌ alpha-D-Glucose_p Night [plastid  Night] | several | - | - | -
TCP3_Night: nk | Pyruvate_c Night [cytosol  Night] ⇌ Pyruvate_p Night [plastid  Night] | several | - | - | -
TCP4_Night: CUE1 | Phosphoenolpyruvate_c Night [cytosol  Night] ⇌ Phosphoenolpyruvate_p Night [plastid  Night] | several | - | - | -
TCP5_Night: PPT2; triose phosphate/phosphate translocator, putative | 2-Phospho-D-glycerate_c Night [cytosol  Night] ⇌ 2-Phospho-D-glycerate_p Night [plastid  Night] | several | - | - | -
TCP6_Night: CUE1 (CAB UNDEREXPRESSED 1); antiporter/ triose-phosphate transporter; GPT2 (glucose-6-phosphate/phosphate translocator 2);PPT1 | alpha-D-Glucose 6-phosphate_c Night [cytosol  Night] ⇌ alpha-D-Glucose 6-phosphate_p Night [plastid  Night] | several | - | - | -
TCP7_Night | (2R)-2-Hydroxy-3-(phosphonooxy)-propanal_c Night [cytosol  Night] ⇌ (2R)-2-Hydroxy-3-(phosphonooxy)-propanal_p Night [plastid  Night] | several | - | - | -
TCP8_Night | Glycerone phosphate_c Night [cytosol  Night] ⇌ Glycerone phosphate_p Night [plastid  Night] | several | - | - | -
TCP9_Night: TPT; APE2 (ACCLIMATION OF PHOTOSYNTHESIS TO ENVIRONMENT) | 3-Phospho-D-glycerate_c Night [cytosol  Night] ⇌ 3-Phospho-D-glycerate_p Night [plastid  Night] | several | - | - | -
TCP10_Night | Orthophosphate_c Night [cytosol  Night] ⇌ Orthophosphate_p Night [plastid  Night] | several | - | - | -
TCP12_Night: nk | Oxaloacetate_c Night [cytosol  Night] ⇌ Oxaloacetate_p Night [plastid  Night] | several | - | - | -
TCP14_Night: See genes/transporters worksheet | NH3_c Night [cytosol  Night] ⇌ NH3_p Night [plastid  Night] | several | - | - | -
TCP15_Night: nk | Nitrite_c Night [cytosol  Night] ⇌ Nitrite_p Night [plastid  Night] | several | - | - | -
TCP16_Night: maltose transmembrane transporter activity, starch catabolic process, chloroplast inner membrane | Maltose_p Night [plastid  Night] ⇌ Maltose_c Night [cytosol  Night] | several | - | - | -
TCP17_Night: nk | Glycolate_c Night [cytosol  Night] ⇌ Glycolate_p Night [plastid  Night] | several | - | - | -
TCP18_Night: DICARBOXYLATE TRANSPORT | 2-Oxoglutarate_c Night [cytosol  Night] ⇌ 2-Oxoglutarate_p Night [plastid  Night] | several | - | - | -
TCP20_Night: nk | ATP_c Night [cytosol  Night] ⇌ ATP_p Night [plastid  Night] | several | - | - | -
TCP21_Night: nk | ADP_c Night [cytosol  Night] ⇌ ADP_p Night [plastid  Night] | several | - | - | -
TCP22_Night: nk | H+_c Night [cytosol  Night] ⇌ H+_p Night [plastid  Night] | several | - | - | -
TCP23_Night | L-Glutamate_c Night [cytosol  Night] ⇌ L-Glutamate_p Night [plastid  Night] | several | - | - | -
TCP25_Night | Oxygen_c Night [cytosol  Night] ⇌ Oxygen_p Night [plastid  Night] | several | - | - | -
TCP26_Night | Pyrophosphate_c Night [cytosol  Night] ⇌ Pyrophosphate_p Night [plastid  Night] | several | - | - | -
TCP29_Night | L-Ornithine_c Night [cytosol  Night] ⇌ L-Ornithine_p Night [plastid  Night] | several | - | - | -
TCP30_Night | L-Citrulline_c Night [cytosol  Night] ⇌ L-Citrulline_p Night [plastid  Night] | several | - | - | -
TCP31_Night | AMP_c Night [cytosol  Night] ⇌ AMP_p Night [plastid  Night] | several | - | - | -
TCP32_Night | Acetate_c Night [cytosol  Night] ⇌ Acetate_p Night [plastid  Night] | several | - | - | -
FA_p_Night | Hexadecanoic acid_p Night [plastid  Night] ⇌ Hexadecanoic acid_acc Night [accumulation  Night] | several | - | - | -
TCX7_Night: CARNITINE TRANSPORTER (see genes|transporters worksheet) | Hexadecanoic acid_acc Night [accumulation  Night] ⇌ Hexadecanoic acid_x Night [peroxisome  Night] | several | - | - | -
TCX3_Night: nk | Glycolate_c Night [cytosol  Night] ⇌ Glycolate_x Night [peroxisome  Night] | several | - | - | -
TCX4_Night: nk | 2-Oxoglutarate_c Night [cytosol  Night] ⇌ 2-Oxoglutarate_x Night [peroxisome  Night] | several | - | - | -
TCX5_Night: nk | L-Glutamate_c Night [cytosol  Night] ⇌ L-Glutamate_x Night [peroxisome  Night] | several | - | - | -
TCX8_Night | ATP_c Night [cytosol  Night] ⇌ ATP_x Night [peroxisome  Night] | several | - | - | -
TCX9_Night | AMP_c Night [cytosol  Night] ⇌ AMP_x Night [peroxisome  Night] | several | - | - | -
TCX10_Night | Pyrophosphate_c Night [cytosol  Night] ⇌ Pyrophosphate_x Night [peroxisome  Night] | several | - | - | -
TCX12_Night | Oxygen_c Night [cytosol  Night] ⇌ Oxygen_x Night [peroxisome  Night] | several | - | - | -
TCX13_Night | D-Glycerate_x Night [peroxisome  Night] ⇌ D-Glycerate_c Night [cytosol  Night] | several | - | - | -
TCP24_Night: nk | D-Glycerate_c Night [cytosol  Night] ⇌ D-Glycerate_p Night [plastid  Night] | several | - | - | -
TCX15_Night | Succinate_c Night [cytosol  Night] ⇌ Succinate_x Night [peroxisome  Night] | several | - | - | -
TCX16_Night | Isocitrate_c Night [cytosol  Night] ⇌ Isocitrate_x Night [peroxisome  Night] | several | - | - | -
TCX17_Night | Oxaloacetate_c Night [cytosol  Night] ⇌ Oxaloacetate_x Night [peroxisome  Night] | several | - | - | -
TCX18_Night: nk | H+_c Night [cytosol  Night] ⇌ H+_x Night [peroxisome  Night] | several | - | - | -
R00095_tmx_Night: monodehydroascorbate reductase, putative | NADH_x Night [peroxisome  Night] + 2 Monodehydroascorbate_c Night [cytosol  Night] + H+_x Night [peroxisome  Night] ⇌ NAD+_x Night [peroxisome  Night] + 2 Ascorbate_c Night [cytosol  Night] | several | - | - | -
TCX19_Night | CoA_c Night [cytosol  Night] ⇌ CoA_x Night [peroxisome  Night] | several | - | - | -
TCX20_Night | Acetate_c Night [cytosol  Night] ⇌ Acetate_x Night [peroxisome  Night] | several | - | - | -
hv_total_Night | hv_total Night [total Night] ⇌ hv_ext Night [extra cellular Night] | several | - | - | -
EX11_Night | hv_ext Night [extra cellular Night] → hv_p Night [plastid  Night] | several | - | - | - Closed in the default model.
Sucrose_c__Day_sp_exchange: Sucrose_c  Day storage pool exchange | Sucrose_c Day [cytosol  Day] ⇌ Sucrose_c [storage Pool] | several | - | - | -
Sucrose_c__Night_sp_exchange: Sucrose_c  Night storage pool exchange | Sucrose_c [storage Pool] ⇌ Sucrose_c Night [cytosol  Night] | several | - | - | -
EX12_Night: SUC1 | Sucrose_c Night [cytosol  Night] ⇌ Sucrose_ext Night [extra cellular Night] | several | - | - | -
TMB08_Night: Driven by diffusion gradient | Sucrose_c Night [cytosol  Night] ⇌ Sucrose_pmd Night [plasmodesmata Night] | several | - | - | -
TCV4_Night: nk | Sucrose_c Night [cytosol  Night] ⇌ Sucrose_v Night [vacuole  Night] | several | - | - | -
L-Histidine__Day_sp_exchange: L-Histidine  Day storage pool exchange | L-Histidine Day [cytosol  Day] ⇌ L-Histidine [storage Pool] | several | - | - | -
L-Histidine__Night_sp_exchange: L-Histidine  Night storage pool exchange | L-Histidine [storage Pool] ⇌ L-Histidine Night [cytosol  Night] | several | - | - | -
L-Isoleucine__Day_sp_exchange: L-Isoleucine  Day storage pool exchange | L-Isoleucine Day [cytosol  Day] ⇌ L-Isoleucine [storage Pool] | several | - | - | -
L-Isoleucine__Night_sp_exchange: L-Isoleucine  Night storage pool exchange | L-Isoleucine [storage Pool] ⇌ L-Isoleucine Night [cytosol  Night] | several | - | - | -
L-Leucine__Day_sp_exchange: L-Leucine  Day storage pool exchange | L-Leucine Day [cytosol  Day] ⇌ L-Leucine [storage Pool] | several | - | - | -
L-Leucine__Night_sp_exchange: L-Leucine  Night storage pool exchange | L-Leucine [storage Pool] ⇌ L-Leucine Night [cytosol  Night] | several | - | - | -
L-Lysine__Day_sp_exchange: L-Lysine  Day storage pool exchange | L-Lysine Day [cytosol  Day] ⇌ L-Lysine [storage Pool] | several | - | - | -
L-Lysine__Night_sp_exchange: L-Lysine  Night storage pool exchange | L-Lysine [storage Pool] ⇌ L-Lysine Night [cytosol  Night] | several | - | - | -
L-Methionine__Day_sp_exchange: L-Methionine  Day storage pool exchange | L-Methionine Day [cytosol  Day] ⇌ L-Methionine [storage Pool] | several | - | - | -
L-Methionine__Night_sp_exchange: L-Methionine  Night storage pool exchange | L-Methionine [storage Pool] ⇌ L-Methionine Night [cytosol  Night] | several | - | - | -
L-Phenylalanine__Day_sp_exchange: L-Phenylalanine  Day storage pool exchange | L-Phenylalanine Day [cytosol  Day] ⇌ L-Phenylalanine [storage Pool] | several | - | - | -
L-Phenylalanine__Night_sp_exchange: L-Phenylalanine  Night storage pool exchange | L-Phenylalanine [storage Pool] ⇌ L-Phenylalanine Night [cytosol  Night] | several | - | - | -
L-Tryptophan__Day_sp_exchange: L-Tryptophan  Day storage pool exchange | L-Tryptophan Day [cytosol  Day] ⇌ L-Tryptophan [storage Pool] | several | - | - | -
L-Tryptophan__Night_sp_exchange: L-Tryptophan  Night storage pool exchange | L-Tryptophan [storage Pool] ⇌ L-Tryptophan Night [cytosol  Night] | several | - | - | -
L-Threonine__Day_sp_exchange: L-Threonine  Day storage pool exchange | L-Threonine Day [cytosol  Day] ⇌ L-Threonine [storage Pool] | several | - | - | -
L-Threonine__Night_sp_exchange: L-Threonine  Night storage pool exchange | L-Threonine [storage Pool] ⇌ L-Threonine Night [cytosol  Night] | several | - | - | -
L-Valine__Day_sp_exchange: L-Valine  Day storage pool exchange | L-Valine Day [cytosol  Day] ⇌ L-Valine [storage Pool] | several | - | - | -
L-Valine__Night_sp_exchange: L-Valine  Night storage pool exchange | L-Valine [storage Pool] ⇌ L-Valine Night [cytosol  Night] | several | - | - | -
L-Asparagine__Day_sp_exchange: L-Asparagine  Day storage pool exchange | L-Asparagine Day [cytosol  Day] ⇌ L-Asparagine [storage Pool] | several | - | - | -
L-Asparagine__Night_sp_exchange: L-Asparagine  Night storage pool exchange | L-Asparagine [storage Pool] ⇌ L-Asparagine Night [cytosol  Night] | several | - | - | -
L-Cystine__Day_sp_exchange: L-Cystine  Day storage pool exchange | L-Cystine Day [cytosol  Day] ⇌ L-Cystine [storage Pool] | several | - | - | -
L-Cystine__Night_sp_exchange: L-Cystine  Night storage pool exchange | L-Cystine [storage Pool] ⇌ L-Cystine Night [cytosol  Night] | several | - | - | -
L-Glutamine_c__Day_sp_exchange: L-Glutamine_c  Day storage pool exchange | L-Glutamine_c Day [cytosol  Day] ⇌ L-Glutamine_c [storage Pool] | several | - | - | -
L-Glutamine_c__Night_sp_exchange: L-Glutamine_c  Night storage pool exchange | L-Glutamine_c [storage Pool] ⇌ L-Glutamine_c Night [cytosol  Night] | several | - | - | -
TCM22_Night | L-Glutamine_c Night [cytosol  Night] ⇌ L-Glutamine_m Night [mitochondrion  Night] | several | - | - | -
TCP27_Night | L-Glutamine_c Night [cytosol  Night] ⇌ L-Glutamine_p Night [plastid  Night] | several | - | - | -
Glycine_c__Day_sp_exchange: Glycine_c  Day storage pool exchange | Glycine_c Day [cytosol  Day] ⇌ Glycine_c [storage Pool] | several | - | - | -
Glycine_c__Night_sp_exchange: Glycine_c  Night storage pool exchange | Glycine_c [storage Pool] ⇌ Glycine_c Night [cytosol  Night] | several | - | - | -
TCM9_Night | Glycine_c Night [cytosol  Night] ⇌ Glycine_m Night [mitochondrion  Night] | several | - | - | -
TCX1_Night: nk | Glycine_c Night [cytosol  Night] ⇌ Glycine_x Night [peroxisome  Night] | several | - | - | -
L-Proline__Day_sp_exchange: L-Proline  Day storage pool exchange | L-Proline Day [cytosol  Day] ⇌ L-Proline [storage Pool] | several | - | - | -
L-Proline__Night_sp_exchange: L-Proline  Night storage pool exchange | L-Proline [storage Pool] ⇌ L-Proline Night [cytosol  Night] | several | - | - | -
L-Tyrosine__Day_sp_exchange: L-Tyrosine  Day storage pool exchange | L-Tyrosine Day [cytosol  Day] ⇌ L-Tyrosine [storage Pool] | several | - | - | -
L-Tyrosine__Night_sp_exchange: L-Tyrosine  Night storage pool exchange | L-Tyrosine [storage Pool] ⇌ L-Tyrosine Night [cytosol  Night] | several | - | - | -
Glutamate__Day_sp_exchange: Glutamate  Day storage pool exchange | Glutamate Day [cytosol  Day] ⇌ Glutamate [storage Pool] | several | - | - | -
Glutamate__Night_sp_exchange: Glutamate  Night storage pool exchange | Glutamate [storage Pool] ⇌ Glutamate Night [cytosol  Night] | several | - | - | -
L-Alanine_c__Day_sp_exchange: L-Alanine_c  Day storage pool exchange | L-Alanine_c Day [cytosol  Day] ⇌ L-Alanine_c [storage Pool] | several | - | - | -
L-Alanine_c__Night_sp_exchange: L-Alanine_c  Night storage pool exchange | L-Alanine_c [storage Pool] ⇌ L-Alanine_c Night [cytosol  Night] | several | - | - | -
TMB10_Night | L-Alanine_c Night [cytosol  Night] ⇌ L-Alanine_pmd Night [plasmodesmata Night] | several | - | - | -
L-Aspartate_c__Day_sp_exchange: L-Aspartate_c  Day storage pool exchange | L-Aspartate_c Day [cytosol  Day] ⇌ L-Aspartate_c [storage Pool] | several | - | - | -
L-Aspartate_c__Night_sp_exchange: L-Aspartate_c  Night storage pool exchange | L-Aspartate_c [storage Pool] ⇌ L-Aspartate_c Night [cytosol  Night] | several | - | - | -
TMB09_Night | L-Aspartate_c Night [cytosol  Night] ⇌ L-Aspartate_pmd Night [plasmodesmata Night] | several | - | - | -
TCM5_Night | L-Aspartate_c Night [cytosol  Night] ⇌ L-Aspartate_m Night [mitochondrion  Night] | several | - | - | -
beta-D-Fructose__Day_sp_exchange: beta-D-Fructose  Day storage pool exchange | beta-D-Fructose Day [cytosol  Day] ⇌ beta-D-Fructose [storage Pool] | several | - | - | -
beta-D-Fructose__Night_sp_exchange: beta-D-Fructose  Night storage pool exchange | beta-D-Fructose [storage Pool] ⇌ beta-D-Fructose Night [cytosol  Night] | several | - | - | -
(S)-Malate_c__Day_sp_exchange: (S)-Malate_c  Day storage pool exchange | (S)-Malate_c Day [cytosol  Day] ⇌ (S)-Malate_c [storage Pool] | several | - | - | -
(S)-Malate_c__Night_sp_exchange: (S)-Malate_c  Night storage pool exchange | (S)-Malate_c [storage Pool] ⇌ (S)-Malate_c Night [cytosol  Night] | several | - | - | -
TMB01_Night: Driven by diffusion gradient | (S)-Malate_c Night [cytosol  Night] ⇌ (S)-Malate_pmd Night [plasmodesmata Night] | several | - | - | -
TCM2_Night | (S)-Malate_c Night [cytosol  Night] ⇌ (S)-Malate_m Night [mitochondrion  Night] | several | - | - | -
TCP11_Night: DICARBOXYLATE TRANSPORTER 1, DIT1, T24H18.30, T24H18_30 | (S)-Malate_c Night [cytosol  Night] ⇌ (S)-Malate_p Night [plastid  Night] | several | - | - | -
TCV2_Night: nk | (S)-Malate_c Night [cytosol  Night] ⇌ (S)-Malate_v Night [vacuole  Night] | several | - | - | -
TCX6_Night | (S)-Malate_c Night [cytosol  Night] ⇌ (S)-Malate_x Night [peroxisome  Night] | several | - | - | -
Fumarate__Day_sp_exchange: Fumarate  Day storage pool exchange | Fumarate Day [cytosol  Day] ⇌ Fumarate [storage Pool] | several | - | - | -
Fumarate__Night_sp_exchange: Fumarate  Night storage pool exchange | Fumarate [storage Pool] ⇌ Fumarate Night [cytosol  Night] | several | - | - | -
Citrate_c__Day_sp_exchange: Citrate_c  Day storage pool exchange | Citrate_c Day [cytosol  Day] ⇌ Citrate_c [storage Pool] | several | - | - | -
Citrate_c__Night_sp_exchange: Citrate_c  Night storage pool exchange | Citrate_c [storage Pool] ⇌ Citrate_c Night [cytosol  Night] | several | - | - | -
TCM4_Night | Citrate_c Night [cytosol  Night] ⇌ Citrate_m Night [mitochondrion  Night] | several | - | - | -
TCV5_Night | Citrate_c Night [cytosol  Night] ⇌ Citrate_v Night [vacuole  Night] | several | - | - | -
TCX14_Night | Citrate_c Night [cytosol  Night] ⇌ Citrate_x Night [peroxisome  Night] | several | - | - | -